One subsystem of Lactobacillus rhamnosus strain B1 (Tjmoutinho/Lactobacillus), a genome-scale metabolic model of Lacticaseibacillus rhamnosus: 15 reactions and 18 genes.
The model file names no subsystems; reactions are grouped by the subsystem or pathway that their identifiers have in BiGG, VMH, KEGG or MetaCyc, so a group may be only a fragment of its pathway.

1. 5-Amino-2-oxopentanoate:2-oxoglutarate aminotransferase, EC 2.6.1.9
   2-Oxoglutarate + L-histidinol-phosphate <-> L-Glutamate + imidazole acetol-phosphate  (cytosol)
   Genes: 47715_._329_._peg_._1901 or 47715_._329_._peg_._1913

2. N-Formyl-L-glutamate amidohydrolase, EC 3.5.1.68
   H2O + N-Formyl-L-glutamate <-> L-Glutamate + Formate  (cytosol)
   Genes: 47715_._329_._peg_._2034

3. N-Formimino-L-glutamate formiminohydrolase, EC 3.5.3.8
   L-Glutamate + Formamide -> H2O + N-Formimino-L-glutamate  (cytosol)
   Genes: 47715_._329_._peg_._1629 or 47715_._329_._peg_._2528 or 47715_._329_._peg_._555 or 47715_._329_._peg_._869

4. 5-Formiminotetrahydrofolate:L-glutamate N-formiminotransferase, EC 2.1.2.5
   L-Glutamate + 5-Formiminotetrahydrofolate <-> Tetrahydrofolate + N-Formimino-L-glutamate  (cytosol)
   Genes: 47715_._329_._peg_._1763

5. N-Formyl-L-aspartate amidohydrolase, EC 3.5.1.15, 3.5.1.8
   H2O + N-Formyl-L-aspartate <-> L-Aspartate + Formate  (cytosol)
   Genes: 47715_._329_._peg_._242

6. 1-(5-phospho-D-ribosyl)-ATP:diphosphate phospho-alpha-D-ribosyl-transferase, EC 2.4.2.17
   ATP + PRPP -> PPi + H+ + Phosphoribosyl-ATP  (cytosol)
   Genes: 47715_._329_._peg_._1911

7. Phosphoribosyl-ATP pyrophosphohydrolase, EC 3.6.1.31
   H2O + Phosphoribosyl-ATP -> PPi + 2 H+ + Phosphoribosyl-AMP  (cytosol)
   Genes: (47715_._329_._peg_._1902 or 47715_._329_._peg_._1903) and 47715_._329_._peg_._1903

8. 1-(5-phospho-D-ribosyl)-AMP 1,6-hydrolase, EC 3.5.4.19
   H2O + Phosphoribosyl-AMP <-> phosphoribosylformiminoaicar-phosphate  (cytosol)
   Genes: (47715_._329_._peg_._1902 or 47715_._329_._peg_._1903) and 47715_._329_._peg_._1903

9. N-(5'-Phospho-D-ribosylformimino)-5-amino-1- (5''-phospho-D-ribosyl)-4-imidazolecarboxamide ketol-isomerase, EC 5.3.1.16
   H+ + phosphoribosylformiminoaicar-phosphate <-> phosphoribulosylformimino-AICAR-phosphate  (cytosol)
   Genes: 47715_._329_._peg_._1905

10. Imidazole-glycerol-3-phosphate synthase, EC 2.4.2.-, 4.1.3.-, 4.3.2.10
   L-Glutamine + phosphoribulosylformimino-AICAR-phosphate -> L-Glutamate + 2 H+ + D-erythro-imidazol-glycerol-phosphate + AICAR  (cytosol)
   Genes: 47715_._329_._peg_._1904

11. D-erythro-1-(Imidazol-4-yl)glycerol 3-phosphate hydro-lyase, EC 4.2.1.19
   D-erythro-imidazol-glycerol-phosphate -> H2O + imidazole acetol-phosphate  (cytosol)
   Genes: 47715_._329_._peg_._1907

12. L-Histidinol-phosphate phosphohydrolase, EC 3.1.3.15
   H2O + L-histidinol-phosphate -> Phosphate + L-Histidinol  (cytosol)
   Genes: 47715_._329_._peg_._2400

13. L-Histidinol:NAD+ oxidoreductase, EC 1.1.1.23
   NAD + L-Histidinol <-> NADH + H+ + L-Histidinal  (cytosol)
   Genes: 47715_._329_._peg_._1909 or 47715_._329_._peg_._1909

14. L-Histidinal:NAD+ oxidoreductase, EC 1.1.1.23
   H2O + NAD + L-Histidinal -> NADH + 2 H+ + L-Histidine  (cytosol)
   Genes: 47715_._329_._peg_._1909 or 47715_._329_._peg_._1909

15. beta-Alanyl-N(pai)-methyl-L-histidine hydrolase, EC 3.4.13.20, 3.4.13.5
   H2O + Anserine <-> beta-Alanine + 1-Methylhistidine  (cytosol)
   Genes: 47715_._329_._peg_._1269

Genes: 47715_._329_._peg_._1901, 47715_._329_._peg_._1913, 47715_._329_._peg_._1911, 47715_._329_._peg_._2400, 47715_._329_._peg_._1909, 47715_._329_._peg_._2034, 47715_._329_._peg_._1902, 47715_._329_._peg_._1903, 47715_._329_._peg_._1269, 47715_._329_._peg_._1905, 47715_._329_._peg_._242, 47715_._329_._peg_._1904, 47715_._329_._peg_._1629, 47715_._329_._peg_._2528, 47715_._329_._peg_._555, 47715_._329_._peg_._869, 47715_._329_._peg_._1907, 47715_._329_._peg_._1763

Subsystem: Histidine metabolism